Organism: Homo sapiens
Category: Metabolic

Summary
A triglyceride (TG, triacylglycerol, TAG, or triacylglyceride) is an ester derived from glycerol and three fatty acids. Triglycerides are the main constituents of body fat in humans and other animals, as well as vegetable fat. They are also present in the blood to enable the bidirectional transference of adipose fat and blood glucose from the liver, and are a major component of human skin oils. (Wikipedia) De novo biosynthesis of triglycerides is also known as the phosphatidic acid pathway, and it is mainly associated with the liver and adipose tissue. All membrane-localized enzymes are coloured dark green in the image. First, dihydroxyacetone phosphate (or glycerone phosphate) from glycolysis is used by the cytosolic enzyme glycerol-3-phosphate dehydrogenase [NAD(+)] to synthesize sn-glycerol 3-phosphate. Second, the mitochondrial outer membrane enzyme glycerol-3-phosphate acyltransferase esterifies an acyl-group to the sn-1 position of sn-glycerol 3-phosphate to form 1-acyl-sn-glycerol 3-phosphate (lysophosphatidic acid or LPA). The next three steps are localized to the endoplasmic reticulum membrane. The enzyme 1-acyl-sn-glycerol-3-phosphate acyltransferase converts LPA into phosphatidic acid (1,2-diacyl-sn-glycerol 3-phosphate) by esterifying an acyl-group to the sn-2 position of the glycerol backbone. Next, magnesium-dependent phosphatidate phosphatase catalyzes the conversion of phosphatidic acid into diacylglycerol. Last, the enzyme diacylglycerol O-acyltransferase synthesizes triacylglycerol from diacylglycerol and a fatty acyl-CoA.

Reactions and transport
1. NADH + Dihydroxyacetone phosphate + Hydrogen Ion => NAD + Glycerol 3-phosphate; catalysed by Glycerol-3-phosphate dehydrogenase [NAD(+)], cytoplasmic (GPD1)
2. Palmitoleyl-CoA + Glycerol 3-phosphate => Coenzyme A + LPA(16:1(9Z)/0:0); catalysed by Glycerol-3-phosphate acyltransferase 1, mitochondrial (GPAM)
3. LPA(16:1(9Z)/0:0) + Stearidonoyl-CoA => Coenzyme A + PA(16:1(9Z)/18:4(6Z,9Z,12Z,15Z)); catalysed by 1-acyl-sn-glycerol-3-phosphate acyltransferase alpha (AGPAT1)
4. PA(16:1(9Z)/18:4(6Z,9Z,12Z,15Z)) + Water => DG(16:1(9Z)/18:4(6Z,9Z,12Z,15Z)/0:0) + Phosphate; catalysed by Phosphatidate phosphatase LPIN1 (LPIN1)
5. DG(16:1(9Z)/18:4(6Z,9Z,12Z,15Z)/0:0) + alpha-Linolenoyl-CoA => Coenzyme A + TG(16:1(9Z)/18:4(6Z,9Z,12Z,15Z)/18:3(9Z,12Z,15Z)); catalysed by Diacylglycerol O-acyltransferase 1 (DGAT1)

Linked pathways
Glycolysis via Dihydroxyacetone phosphate

Proteins
Glycerol-3-phosphate acyltransferase 1, mitochondrial (GPAM, Q9HCL2); Glycerol-3-phosphate dehydrogenase [NAD(+)], cytoplasmic (GPD1, P21695); 1-acyl-sn-glycerol-3-phosphate acyltransferase alpha (AGPAT1, Q99943); Diacylglycerol O-acyltransferase 1 (DGAT1, O75907); Phosphatidate phosphatase LPIN1 (LPIN1, Q14693)

Metabolites
Coenzyme A; DG(16:1(9Z)/18:4(6Z,9Z,12Z,15Z)/0:0); Dihydroxyacetone phosphate; Glycerol 3-phosphate; Hydrogen Ion; LPA(16:1(9Z)/0:0); NAD; NADH; PA(16:1(9Z)/18:4(6Z,9Z,12Z,15Z)); Palmitoleyl-CoA; Phosphate; Stearidonoyl-CoA; TG(16:1(9Z)/18:4(6Z,9Z,12Z,15Z)/18:3(9Z,12Z,15Z)); Water; alpha-Linolenoyl-CoA

References
PMID 18238778, PMID 21873652, PMID 16214399, PMID 8944226, PMID 24549054, PMID 7772607, PMID 14702039, PMID 17974005

Pathway: De Novo Triacylglycerol Biosynthesis TG(16:1(9Z)/18:4(6Z,9Z,12Z,15Z)/18:3(9Z,12Z,15Z)) (SMP0021583, PW022458)